One subsystem of AGORA2 Bacillus cereus MC118, a genome-scale metabolic model of Bacillus cereus MC118, version 2.01: 27 reactions and 15 genes.

1. Chorismate pyruvate lyase, EC 4.1.3.40
   chorismate -> 4-hydroxybenzoate + Pyruvate  (cytosol)

2. Hydroxybenzoate octaprenyltransferase, EC 2.5.1.39
   4-hydroxybenzoate + all-trans-Octaprenyl diphosphate -> 3-Octaprenyl-4-hydroxybenzoate + Diphosphate  (cytosol)

3. Octaprenyl-hydroxybenzoate decarboxylase, EC 4.1.1.-
   3-Octaprenyl-4-hydroxybenzoate + H+ -> 2-Octaprenylphenol + CO2  (cytosol)

4. 2-Octaprenylphenol hydroxylase
   2-Octaprenylphenol + 0.5 O2 -> 2-Octaprenyl-6-hydroxyphenol  (cytosol)

5. 2-octaprenyl-6-hydroxyphenol methylase, EC 2.1.1.222, 2.1.1.64
   2-Octaprenyl-6-hydroxyphenol + S-Adenosyl-L-methionine -> 2-Octaprenyl-6-methoxyphenol + S-Adenosyl-L-homocysteine + H+  (cytosol)

6. 2-octaprenyl-6-methoxyphenol hydroxylase (anaerobic), EC 1.14.13.-
   2-Octaprenyl-6-methoxyphenol + 2 ATP + 3 H2O + NAD+ -> 2-Octaprenyl-6-methoxy-1,4-benzoquinol + 2 ADP + 3 H+ + NADH + 2 phosphate  (cytosol)

7. 2-Octaprenyl-6-methoxy-benzoquinol methylase, EC 2.1.1.201
   2-Octaprenyl-6-methoxy-1,4-benzoquinol + S-Adenosyl-L-methionine -> 2-Octaprenyl-3-methyl-6-methoxy- 1,4-benzoquinol + S-Adenosyl-L-homocysteine + H+  (cytosol)

8. 2-Octaprenyl-3-methyl-6-methoxy-1,4-benzoquinol hydroxylase (anaerobic), EC 1.14.13.-
   2-Octaprenyl-3-methyl-6-methoxy- 1,4-benzoquinol + 2 ATP + 3 H2O + NAD+ -> 2-Octaprenyl-3-methyl-5-hydroxy-6-methoxy-1,4-benzoquinol + 2 ADP + 3 H+ + NADH + 2 phosphate  (cytosol)

9. 3-Dimethylubiquinonol 3-methyltransferase, EC 2.1.1.64
   2-Octaprenyl-3-methyl-5-hydroxy-6-methoxy-1,4-benzoquinol + S-Adenosyl-L-methionine -> S-Adenosyl-L-homocysteine + H+ + Ubiquinol-8  (cytosol)

10. S-adenosylmethione,2-demthylmenaquinone methyltransferase (menaquinone 7)
   S-Adenosyl-L-homocysteine + Menaquinol 7 + NADP+ -> 2-Demethylmenaquinone 7 + S-Adenosyl-L-methionine + NADPH  (cytosol)

11. 1,4-dihydroxy-2-naphthoate polyprenyltransferase, EC 2.5.1.74
   2-Demethylmenaquinone 7 + CO2 + NADH + Diphosphate -> 1,4-Dihydroxy-2-naphthoate + all-trans-Heptaprenyl diphosphate + NAD+  (cytosol)

12. 1,4-dihydroxy-2-naphthoate octaprenyltransferase (EC 2.5.1.74)
   1,4-Dihydroxy-2-naphthoate + Phytyl diphosphate <-> CO2 + Demethylphylloquinone + H+ + Diphosphate  (cytosol)
   Genes: WP_002112545.1

13. 2-heptaprenyl-1,4-naphthoquinone methyltransferase (EC 2.1.1.163), EC 2.1.1.-
   S-Adenosyl-L-methionine + Demethylphylloquinone <-> S-Adenosyl-L-homocysteine + H+ + phylloquinone  (cytosol)
   Genes: II1_RS23470 or II1_RS19840 or II1_RS23475

14. 1,4-dihydroxy-2-naphthoate octaprenyltransferase
   1,4-Dihydroxy-2-naphthoate + all-trans-Octaprenyl diphosphate -> 2-Demethylmenaquinone 8 + CO2 + H+ + Diphosphate  (cytosol)
   Genes: 1053218.3.2836.peg

15. S-adenosylmethione:2-demthylmenaquinone methyltransferase (menaquinone 8)
   2-Demethylmenaquinone 8 + S-Adenosyl-L-methionine -> S-Adenosyl-L-homocysteine + H+ + Menaquinone 8  (cytosol)
   Genes: II1_RS23470 or II1_RS19840 or II1_RS23475

16. 1,4-dihydroxy-2-naphthoate octaprenyltransferase, EC 2.5.1.74
   1,4-Dihydroxy-2-naphthoate + H+ + all-trans-Octaprenyl diphosphate -> 2-Demethylmenaquinol 8 + CO2 + Diphosphate  (cytosol)
   Genes: WP_002112545.1

17. S-adenosylmethione:2-demthylmenaquinole methyltransferase (menaquinone 8), EC 2.1.1.163
   2-Demethylmenaquinol 8 + S-Adenosyl-L-methionine -> S-Adenosyl-L-homocysteine + H+ + Menaquinol 8  (cytosol)

18. 2-Octaprenylphenol hydroxylase (anaerobic)
   2-Octaprenylphenol + 2 ATP + 3 H2O + NAD+ -> 2-Octaprenyl-6-hydroxyphenol + 2 ADP + 3 H+ + NADH + 2 phosphate  (cytosol)

19. 2 succinyl 6 hydroxy 2 4 cyclohexadiene 1 carboxylate synthase, EC 4.2.99.20, 2.2.1.9
   2-Oxoglutarate + H+ + Isochorismate <-> 2-Succinyl-6-hydroxy-2,4-cyclohexadiene-1-carboxylate + CO2 + Pyruvate  (cytosol)

20. O-succinylbenzoate-CoA synthase, EC 4.2.1.-
   2-Succinyl-6-hydroxy-2,4-cyclohexadiene-1-carboxylate -> H2O + o-Succinylbenzoate  (cytosol)
   Genes: 1053218.3.2830.peg

21. o-succinylbenzoate-CoA ligase, EC 6.2.1.26
   ATP + CoA + o-Succinylbenzoate -> AMP + Diphosphate + O-Succinylbenzoyl-CoA  (cytosol)
   Genes: 1053218.3.2831.peg

22. 1,4-dihydroxy-2-naphthoyl-CoA synthase
   H+ + O-Succinylbenzoyl-CoA -> 1,4-Dihydroxy-2-naphthoyl-CoA + H2O  (cytosol)
   Genes: II1_RS11310 or (II1_RS20660 or WP_002161718.1)

23. 1,4-dihydroxy-2-naphthoyl-CoA hydrolase
   1,4-Dihydroxy-2-naphthoyl-CoA + H2O -> CoA + 1,4-Dihydroxy-2-naphthoate + H+  (cytosol)
   Genes: 1053218.3.3624.peg

24. naphthoate synthase, EC 4.1.3.36
   O-Succinylbenzoyl-CoA -> CoA + 1,4-Dihydroxy-2-naphthoate  (cytosol)
   Genes: 1053218.3.2832.peg

25. isochorismate synthase, EC 5.4.99.6
   chorismate <-> Isochorismate  (cytosol)
   Genes: 1053218.3.2835.peg

26. 2-succinyl-5-enolpyruvyl-6-hydroxy-3-cyclohexene-1-carboxylic-acid synthase, EC 2.2.1.9
   2-Oxoglutarate + H+ + Isochorismate -> 2-Succinyl-5-enolpyruvyl-6-hydroxy-3-cyclohexene-1-carboxylate + CO2  (cytosol)
   Genes: 1053218.3.2834.peg

27. 2-succinyl-6-hydroxy-2,4-cyclohexadiene-1-carboxylate synthase, EC 4.2.99.20
   2-Succinyl-5-enolpyruvyl-6-hydroxy-3-cyclohexene-1-carboxylate -> 2-Succinyl-6-hydroxy-2,4-cyclohexadiene-1-carboxylate + Pyruvate  (cytosol)
   Genes: 1053218.3.2833.peg

Genes: II1_RS23470, II1_RS19840, II1_RS23475, WP_002112545.1, 1053218.3.2836.peg, II1_RS11310, II1_RS20660, WP_002161718.1, 1053218.3.2835.peg, 1053218.3.3624.peg, 1053218.3.2832.peg, 1053218.3.2834.peg, 1053218.3.2833.peg, 1053218.3.2831.peg, 1053218.3.2830.peg

Subsystem: Ubiquinone and other terpenoid-quinone biosynthesis